A KEGG organism pathway
Organism: Shewanella putrefaciens 200 (Prokaryotes > Bacteria > other Gammaproteobacteria > Shewanella)
Derived from the reference map by orthology, which does not show that the pathway is active here.

Reactions
  5-Aminopentanoate <=> 5-Oxopentanoate. 5-Aminopentanoate + 2-Oxoglutarate <=> 5-Oxopentanoate + L-Glutamate (R02274, EC 2.6.1.48). Catalysed by 4-aminobutyrate aminotransferase / (S)-3-amino-2-methylpropionate transaminase / 5-aminovalerate transaminase: Sput200_1105.
  5-Oxopentanoate <=> Glutarate. 5-Oxopentanoate + NAD+ + H2O <=> Glutarate + NADH + H+ (R02401, EC 1.2.1.20). Catalysed by succinate-semialdehyde dehydrogenase / glutarate-semialdehyde dehydrogenase: Sput200_3052, Sput200_1104, Sput200_3827.
  Crotonoyl-CoA => (S)-3-Hydroxybutanoyl-CoA. (S)-3-Hydroxybutanoyl-CoA <=> Crotonoyl-CoA + H2O (R03026, EC 4.2.1.17). Catalysed by 3-hydroxyacyl-CoA dehydrogenase / enoyl-CoA hydratase / 3-hydroxybutyryl-CoA epimerase: Sput200_2483; 3-hydroxyacyl-CoA dehydrogenase / enoyl-CoA hydratase / 3-hydroxybutyryl-CoA epimerase / enoyl-CoA isomerase: Sput200_0013.
  (S)-3-Hydroxybutanoyl-CoA <=> Acetoacetyl-CoA. (S)-3-Hydroxybutanoyl-CoA + NAD+ <=> Acetoacetyl-CoA + NADH + H+ (R01975, EC 1.1.1.35). Catalysed by 3-hydroxyacyl-CoA dehydrogenase / enoyl-CoA hydratase / 3-hydroxybutyryl-CoA epimerase: Sput200_2483; 3-hydroxyacyl-CoA dehydrogenase / enoyl-CoA hydratase / 3-hydroxybutyryl-CoA epimerase / enoyl-CoA isomerase: Sput200_0013.
  Acetoacetyl-CoA => Acetyl-CoA. 2 Acetyl-CoA <=> CoA + Acetoacetyl-CoA (R00238, EC 2.3.1.9). Catalysed by acetyl-CoA C-acetyltransferase: Sput200_1412.
  [Dihydrolipoyllysine-residue succinyltransferase] S-glutaryldihydrolipoyllysine => Glutaryl-CoA. Glutaryl-CoA + Enzyme N6-(dihydrolipoyl)lysine <=> CoA + [Dihydrolipoyllysine-residue succinyltransferase] S-glutaryldihydrolipoyllysine (R02571, EC 2.3.1.61). Catalysed by 2-oxoglutarate dehydrogenase E2 component (dihydrolipoamide succinyltransferase): Sput200_2293.
  Enzyme N6-(dihydrolipoyl)lysine => Enzyme N6-(lipoyl)lysine. Enzyme N6-(dihydrolipoyl)lysine + NAD+ <=> Enzyme N6-(lipoyl)lysine + NADH + H+ (R07618, EC 1.8.1.4). Catalysed by dihydrolipoyl dehydrogenase: Sput200_3553.

Name of this pathway: Lysine degradation - Shewanella putrefaciens 200
KEGG pathway shp00310
Class: Metabolism > Amino acid metabolism
